One subsystem of S19_minglc_871_04-11-2021 (andreas-wagner-uzh/community-assembly-2022), a genome-scale metabolic model of an organism or community that the file does not name: 12 reactions.
The model file names no subsystems; reactions are grouped by the subsystem or pathway that their identifiers have in BiGG, VMH, KEGG or MetaCyc, so a group may be only a fragment of its pathway.

reaction | equation | compartment | EC | gene rule | PMID
D-4-Hydroxy-2-oxoglutarate glyoxylate-lyase | (2R)-2-hydroxy-4-oxopentanedioate => Pyruvate + glx | cytosol | - | - | -
L-erythro-4-Hydroxyglutamate:NAD+ oxidoreductase | H2O + NAD + L-4-Hydroxyglutamatesemialdehyde => NADH + H+ + (2S,4R)-2-amino-4-hydroxypentanedioate | cytosol | - | - | -
trans-4-Hydroxy-L-proline 2-epimerase | trans-4-Hydroxy-L-proline <=> cis-4-Hydroxy-D-proline | cytosol | - | - | -
L-Proline:NAD+ 5-oxidoreductase | NAD + L-Proline <=> NADH + H+ + 1pyr5c | cytosol | - | - | -
L-Arginine iminohydrolase | H2O + L-Arginine <=> NH3 + citr-L | cytosol | - | - | -
N-Acetylputrescine:oxygen | H2O + O2 + N-Acetylputrescine => NH3 + H2O2 + N4-Acetylaminobutanal | cytosol | - | - | -
L-Histidine:4-aminobutanoate ligase (AMP-forming) | ATP + L-Histidine + 4abut <=> PPi + AMP + Homocarnosine | cytosol | - | - | -
Urea-1-carboxylate amidohydrolase | H2O + Allophanate => 2 CO2 + 2 NH3 | cytosol | - | - | -
L-Arginine,NADPH:oxygen oxidoreductase (nitric-oxide-forming) | NADPH + O2 + L-Arginine + H+ => H2O + NADP + N-(omega)-Hydroxyarginine | cytosol | - | - | -
L-Arginine:glycine amidinotransferase | L-Arginine + 4abut => Ornithine + 4-Guanidinobutanoate | cytosol | - | - | -
L-Ornithine:2-oxo-acid aminotransferase | 2-Oxoglutarate + Ornithine <=> L-Glutamate + glu5sa | cytosol | - | - | -
L-Glutamate 5-semialdehyde:NAD+ oxidoreductase | H2O + NAD + glu5sa <=> NADH + L-Glutamate + H+ | cytosol | - | - | -

Subsystem: Arginine and proline metabolism